Others in Salmonella enterica subsp enterica serovar Agona str 50 E 08
Subsystem of AGORA2 Salmonella enterica subsp enterica serovar Agona str 50 E 08, a genome-scale metabolic model of Salmonella enterica subsp enterica serovar Agona str 50 E 08, version 2.01. It holds 7 reactions and 10 genes.

reaction | equation | compartment | EC | gene rule | PMID
CRNCDH: Carnityl-CoA dehydratse | L-Carnitinyl-CoA ⇌ crotonobetainyl-CoA + Water | cytosol | 4.2.1.149 | WP_000004376.1 or SA50_RS21945 | -
DHBS: 2,3-dihydroxybenzoate adenylate synthase | 2,3-Dihydroxybenzoate + ATP + proton → (2,3-Dihydroxybenzoyl)adenylate + Diphosphate | cytosol | 2.7.7.58 | SA50_RS20630 | -
PARGIH: Protein arginine iminohydrolase | L-Arginyl-Protein + Water + proton ⇌ Ammonium + Protein L-citrulline | cytosol | - | SA50_RS20970 | -
PRODTHLOX: NADPH protein-disulfide oxidoreductase | Nicotinamide adenine dinucleotide phosphate + Protein dithiol ⇌ proton + Nicotinamide adenine dinucleotide phosphate - reduced + Protein disulfide | cytosol | - | SA50_RS14960 | -
TCBO: Tricarballylate oxidase | Ubiquinone-8 + Tricarballylate → cis-Aconitate + Ubiquinol-8 | cytosol | - | SA50_RS17120 and SA50_RS17115 | -
TPRDPCOAS: triphosphoribosyl-dephospho-CoA synthase | ATP + Dephospho-CoA + proton ⇌ Adenine + 2-(5-triphosphoribosyl)-3-dephospho-CoA | cytosol | - | SA50_RS22165 or WP_000706208.1 | -
TRDOXOX: Peptide-methionine thioredoxin-disulfide S-oxidoreductase | Water + Peptide-L-methionine + Oxidized thioredoxin ⇌ Peptide-L-methionine (R)-S-oxide + Reduced thioredoxin | cytosol | - | SA50_RS11935 | -

Genes: WP_000004376.1, SA50_RS21945, SA50_RS20630, SA50_RS20970, SA50_RS14960, SA50_RS17120, SA50_RS17115, SA50_RS22165, WP_000706208.1, SA50_RS11935